Glycolysis / Gluconeogenesis in an organism or community that the file does not name
Subsystem of Unconfirmed_Organism:___SEED_model (rprops/Ramlibacter--CW), a genome-scale metabolic model of an organism or community that the file does not name. It holds 10 reactions and 10 genes.
The model file names no subsystems; reactions are grouped by the subsystem or pathway that their identifiers have in BiGG, VMH, KEGG or MetaCyc, so a group may be only a fragment of its pathway.

- ATP + Oxaloacetate -> ADP + CO2 + Phosphoenolpyruvate in the cytosol_0. ATP oxaloacetate carboxy lyase transphosphorylatingphosphoenolpyruvate forming (EC 4.1.1.49), encoded by Ga0182890_10750.
- ATP + Pyruvate <-> ADP + Phosphoenolpyruvate + H+ in the cytosol_0. ATP pyruvate 2 O phosphotransferase (EC 2.7.1.40), encoded by Ga0182890_110117.
- 2-Phospho-D-glycerate <-> H2O + Phosphoenolpyruvate in the cytosol_0. 2 phospho D glycerate hydro lyase phosphoenolpyruvate forming (EC 4.2.1.11), encoded by Ga0182890_12260.
- H2O + NAD + Acetaldehyde -> NADH + Acetate + 2 H+ in the cytosol_0. Acetaldehyde:NAD+ oxidoreductase (EC 1.2.1.3, 1.2.1.5), encoded by Ga0182890_10112.
- ATP + CoA + Acetate <-> PPi + AMP + Acetyl-CoA + H+ in the cytosol_0. Acetate:CoA ligase (AMP-forming) (EC 6.2.1.1), encoded by Ga0182890_12254.
- NAD + L-Lactate <-> NADH + Pyruvate + H+ in the cytosol_0. (S)-Lactate:NAD+ oxidoreductase (EC 1.1.1.27), encoded by Ga0182890_11548 or Ga0182890_11548.
- Pyruvate + TPP + H+ -> CO2 + 2-Hydroxyethyl-ThPP in the cytosol_0. pyruvate thiamin diphosphate acetaldehydetransferase decarboxylating (EC 1.2.4.1, 2.2.1.6, 4.1.1.1), encoded by unknown gene and Ga0182890_11983.
- Lipoamide + 2-Hydroxyethyl-ThPP <-> TPP + S-Acetyldihydrolipoamide in the cytosol_0. 2-(alpha-Hydroxyethyl)thiamine diphosphate:lipoamide (EC 1.2.4.1), encoded by Ga0182890_11983 and unknown gene.
- H+ + 1,3-Bisphospho-D-glycerate <-> DPG in the cytosol_0. 3 phospho D glycerate 1 2 phosphomutase (EC 5.4.2.1, 5.4.2.4), encoded by Ga0182890_110139.
- Glucose-1-phosphate <-> D-glucose-6-phosphate in the cytosol_0. alpha-D-Glucose 1-phosphate 1,6-phosphomutase (EC 5.4.2.2, 5.4.2.5), encoded by Ga0182890_107262 or Ga0182890_12136.

Genes: Ga0182890_10750, Ga0182890_11983, Ga0182890_110117, Ga0182890_10112, Ga0182890_11548, Ga0182890_12260, Ga0182890_12254, Ga0182890_110139, Ga0182890_107262, Ga0182890_12136